Aminobenzoate degradation in Peptacetobacter hiranonis
Subsystem of 89152.14 (emmamglass/ProbioticsAndWomensHealth), a genome-scale metabolic model of Peptacetobacter hiranonis. It holds 4 reactions and 5 genes.
The model file names no subsystems; reactions are grouped by the subsystem or pathway that their identifiers have in BiGG, VMH, KEGG or MetaCyc, so a group may be only a fragment of its pathway.
Gene identifiers with a prefix, such as nor:FA702_09180, appear to be sequence matches in KEGG and can belong to other species.

1. 5-carboxyvanillate 5-carboxy-lyase (vanillate-forming) (rxn16138_c)
   4-Hydroxy-5-methoxy-1,3-benzenedicarboxylate + H+ => Vanillate + CO2  (cytosol)
   Genes: nor:FA702_09180

2. rxn07541 (rxn07541_c), EC 1.7.1.-
   o-Nitrobenzoate + 2 NADPH + 2 H+ <=> o-Hydroxylaminobenzoate + H2O + 2 NADP  (cytosol)
   Genes: ag:BAF56676

3. 4-Hydroxybenzoate Carboxy-Lyase (Phenol-Forming) (rxn00921_c), EC 4.1.1.61
   4-Hydroxybenzoate + H+ => Phenol + CO2  (cytosol)
   Genes: din:Selin_2041

4. Acylamide aminohydrolase (rxn03869_c), EC 3.5.1.4
   Benzamide + H2O => Benzoate + NH3  (cytosol)
   Genes: lagg:B0E33_10030 or vei:Veis_0353

Genes: nor:FA702_09180, ag:BAF56676, din:Selin_2041, lagg:B0E33_10030, vei:Veis_0353